Galactose metabolism in Lacticaseibacillus rhamnosus
Subsystem of Lactobacillus rhamnosus LOCK900 (Tjmoutinho/Lactobacillus), a genome-scale metabolic model of Lacticaseibacillus rhamnosus. It holds 15 reactions and 23 genes.
The model file names no subsystems; reactions are grouped by the subsystem or pathway that their identifiers have in BiGG, VMH, KEGG or MetaCyc, so a group may be only a fragment of its pathway.

reaction | equation | compartment | EC | gene rule | PMID
rxn00214_c: UDPglucose 4-epimerase | UDP-glucose <=> UDP-galactose | cytosol | 5.1.3.2 | 1316933_._3_._peg_._1908 or 1316933_._3_._peg_._595 | -
rxn00355_c: UTP:alpha-D-galactose-1-phosphate uridylyltransferase | UTP + D-Galactose 1-phosphate <=> PPi + UDP-galactose | cytosol | 2.7.7.10 | 1316933_._3_._peg_._596 | -
rxn02596_c: a-galactosidase (stachyose) | H2O + Stachyose => Galactose + Melitose | cytosol | 3.2.1.22 | 1316933_._3_._peg_._1980 or 1316933_._3_._peg_._2640 or 1316933_._3_._peg_._930 | -
rxn00817_c: melibiose galactohydrolase | H2O + Melibiose <=> D-Glucose + Galactose | cytosol | 3.2.1.22 | 1316933_._3_._peg_._1980 or 1316933_._3_._peg_._2640 or 1316933_._3_._peg_._930 | -
rxn00808_c: ATP:D-galactose 1-phosphotransferase | ATP + Galactose <=> ADP + H+ + D-Galactose 1-phosphate | cytosol | 2.7.1.6 | 1316933_._3_._peg_._594 | -
rxn00818_c: Raffinose galactohydrolase | H2O + Melitose => Sucrose + Galactose | cytosol | 3.2.1.22 | 1316933_._3_._peg_._1980 or 1316933_._3_._peg_._2640 or 1316933_._3_._peg_._930 | -
rxn00575_c: sucrose glucohydrolase | H2O + Sucrose => D-Glucose + D-Fructose | cytosol | 3.2.1.10, 3.2.1.20, 3.2.1.48 | (1316933_._3_._peg_._2620 or 1316933_._3_._peg_._404) or (1316933_._3_._peg_._1776 or 1316933_._3_._peg_._2689) | -
rxn02332_c: Lactose 6-phosphate 6-phosphogalactohydrolase | H2O + Lactose-6-phosphate => beta-D-Glucose + 6-Phospho-D-galactose | cytosol | 3.2.1.85 | 1316933_._3_._peg_._303 or 1316933_._3_._peg_._592 | -
rxn02318_c: D-Galactose 6-phosphate ketol-isomerase | 6-Phospho-D-galactose <=> D-Tagatose 6-phosphate | cytosol | 5.3.1.26 | 1316933_._3_._peg_._611 or 1316933_._3_._peg_._610 | -
rxn02316_c: UTP:D-Tagatose 6-phosphate 1-phosphotransferase | UTP + D-Tagatose 6-phosphate <=> UDP + H+ + D-Tagatose 1,6-biphosphate | cytosol | 2.7.1.11 | 1316933_._3_._peg_._1149 | -
rxn02315_c: CTP:D-Tagatose 6-phosphate 1-phosphotransferase | CTP + D-Tagatose 6-phosphate <=> H+ + CDP + D-Tagatose 1,6-biphosphate | cytosol | 2.7.1.11 | 1316933_._3_._peg_._1149 | -
rxn02314_c: ATP:D-tagatose-6-phosphate 1-phosphotransferase | ATP + D-Tagatose 6-phosphate <=> ADP + H+ + D-Tagatose 1,6-biphosphate | cytosol | 2.7.1.11, 2.7.1.144, 2.7.1.56 | ((1316933_._3_._peg_._2591 or 1316933_._3_._peg_._320 or 1316933_._3_._peg_._608) and 1316933_._3_._peg_._1293) or 1316933_._3_._peg_._1307 or 1316933_._3_._peg_._1149 or 1316933_._3_._peg_._594 | -
rxn02317_c: ITP:D-Tagatose 6-phosphate 1-phosphotransferase | ITP + D-Tagatose 6-phosphate <=> H+ + IDP + D-Tagatose 1,6-biphosphate | cytosol | 2.7.1.11 | 1316933_._3_._peg_._1149 | -
rxn00787_c: D-tagatose 1,6-bisphosphate D-glyceraldehyde-3-phosphate-lyase (glycerone-phosphate-forming) | D-Tagatose 1,6-biphosphate <=> Glycerone-phosphate + Glyceraldehyde3-phosphate | cytosol | 4.1.2.40 | 1316933_._3_._peg_._2515 or 1316933_._3_._peg_._609 | -
rxn03838_c: rxn03838 | H2O + Manninotriose => Galactose + Melibiose | cytosol | 3.2.1.22 | 1316933_._3_._peg_._1980 or 1316933_._3_._peg_._2640 or 1316933_._3_._peg_._930 | -

Genes: 1316933_._3_._peg_._1149, 1316933_._3_._peg_._2591, 1316933_._3_._peg_._320, 1316933_._3_._peg_._608, 1316933_._3_._peg_._1293, 1316933_._3_._peg_._1307, 1316933_._3_._peg_._594, 1316933_._3_._peg_._1908, 1316933_._3_._peg_._595, 1316933_._3_._peg_._2515, 1316933_._3_._peg_._609, 1316933_._3_._peg_._2620, 1316933_._3_._peg_._404, 1316933_._3_._peg_._1776, 1316933_._3_._peg_._2689, 1316933_._3_._peg_._611, 1316933_._3_._peg_._610, 1316933_._3_._peg_._1980, 1316933_._3_._peg_._2640, 1316933_._3_._peg_._930, 1316933_._3_._peg_._596, 1316933_._3_._peg_._303, 1316933_._3_._peg_._592